PHAs Metabolism in an organism or community that the file does not name
Subsystem of CP000712 (sDiegoMart/coralme), a genome-scale metabolic model of an organism or community that the file does not name. It holds 28 reactions and 2 genes.
The model file names no subsystems; reactions are grouped by the subsystem or pathway that their identifiers have in BiGG, VMH, KEGG or MetaCyc, so a group may be only a fragment of its pathway.

reaction | equation | compartment | EC | gene rule | PMID
3 Hydroxyacyl ACPCoA Transacylase | CoA + (R)-3-Hydroxydecanoyl-[acyl-carrier protein] <-> Acyl carrier protein + (R)-Hydroxydecanoyl-CoA | cytosol | 2.4.1.- | G_PA14_54830 [Pput_4315] | -
3 Hydroxyacyl ACPCoA Transacylase | CoA + (R)-3-Hydroxydodecanoyl-[acyl-carrier protein] <-> Acyl carrier protein + (R)-3-Hydroxydodecanoyl-CoA | cytosol | 2.4.1.- | G_PA14_54830 [Pput_4315] | -
3 Hydroxyacyl ACPCoA Transacylase | CoA + (R)-3-Hydroxytetradecanoyl-[acyl-carrier protein] <-> Acyl carrier protein + (R)-3-hydroxytetradecanoyl-coa | cytosol | 2.4.1.- | G_PA14_54830 [Pput_4315] | -
3 Hydroxyacyl ACPCoA Transacylase | CoA + (R)-3-Hydroxyhexanoyl-[acyl-carrier protein] <-> Acyl carrier protein + (R)-Hydroxyhexanoyl-CoA | cytosol | 2.4.1.- | G_PA14_54830 [Pput_4315] | -
3 Hydroxyacyl ACPCoA Transacylase | CoA + (R)-3-Hydroxyoctanoyl-[acyl-carrier protein] <-> Acyl carrier protein + (R)-Hydroxyoctanoyl-CoA | cytosol | 2.4.1.- | G_PA14_54830 [Pput_4315] | -
3 Hydroxyacyl ACPCoA Transacylase | CoA + (R)-3-hydroxy-cis-myristol-7-eoyl-[acyl-carrier protein] <-> Acyl carrier protein + (R)-3-hydroxy-cis-myristol-7-eoyl-CoA | cytosol | 2.4.1.- | G_PA14_54830 [Pput_4315] | -
3 Hydroxyacyl ACPCoA Transacylase | CoA + (R)-3-hydroxy-cis-dodec-5-enoyl-[acyl-carrier protein] <-> Acyl carrier protein + (R)-Hydroxydodecanoyl-5-en-CoA | cytosol | 2.4.1.- | G_PA14_54830 [Pput_4315] | -
R  Hydroxyacyl CoANADP oxidoreductase | H+ + NADPH + 3 oxo 5Z dodedecenyl CoA <-> NADP+ + (R)-Hydroxydodecanoyl-5-en-CoA | cytosol | 1.1.1.100 | G_PA14_25660 [Pput_3800] | -
R  Hydroxyacyl CoANADP oxidoreductase | H+ + NADPH + 3 oxo 7Z tetradecenyl CoA <-> NADP+ + (R)-3-hydroxy-cis-myristol-7-eoyl-CoA | cytosol | 1.1.1.100 | G_PA14_25660 [Pput_3800] | -
3R  3 Hydroxyacyl CoANADP oxidoreductase | H+ + NADPH + 3-Oxooctanoyl-CoA <-> NADP+ + (R)-Hydroxyoctanoyl-CoA | cytosol | 1.1.1.36, 1.1.1.100 | G_PA14_25660 [Pput_3800] | -
3R  3 Hydroxyacyl CoANADP oxidoreductase | H+ + NADPH + 3-Oxohexanoyl-CoA <-> NADP+ + (R)-Hydroxyhexanoyl-CoA | cytosol | 1.1.1.36, 1.1.1.100 | G_PA14_25660 [Pput_3800] | -
3R  3 Hydroxyacyl CoANADP oxidoreductase | H+ + NADPH + 3-Oxotetradecanoyl-CoA <-> NADP+ + (R)-3-hydroxytetradecanoyl-coa | cytosol | 1.1.1.36, 1.1.1.100 | G_PA14_25660 [Pput_3800] | -
R  Hydroxyacyl CoANADP oxidoreductase | H+ + NADPH + 3-Oxododecanoyl-CoA <-> NADP+ + (R)-3-Hydroxydodecanoyl-CoA | cytosol | 1.1.1.100 | G_PA14_25660 [Pput_3800] | -
3R  3 Hydroxyacyl CoANADP oxidoreductase | H+ + NADPH + 3-Oxodecanoyl-CoA <-> NADP+ + (R)-Hydroxydecanoyl-CoA | cytosol | 1.1.1.36, 1.1.1.100 | G_PA14_25660 [Pput_3800] | -
3R  3 Hydroxyacyl CoANADP oxidoreductase | H+ + NADPH + 3 oxo 4Z decenoyl CoA <-> NADP+ + 3 Hydroxy 4Z decenoyl CoA | cytosol | 1.1.1.100 | G_PA14_25660 [Pput_3800] | -
R  Hydroxyacyl CoANADP oxidoreductase | H+ + NADPH + 3 oxo 5Z 8Z tetradec dienyl CoA <-> NADP+ + 3 hydroxy 5Z 8Z tetradecedienyl CoA | cytosol | 1.1.1.100 | G_PA14_25660 [Pput_3800] | -
R  Hydroxyacyl CoANADP oxidoreductase | H+ + NADPH + 3 Oxophenylheptanoyl CoA <-> NADP+ + 3 Hydroxyphenylheptanoyl CoA | cytosol | 1.1.1.100 | G_PA14_25660 [Pput_3800] | -
3R  3 Hydroxyacyl CoANADP oxidoreductase | H+ + NADPH + 3 oxoheptanoyl CoA <-> NADP+ + 3 Hydroxyheptanoyl CoA | cytosol | 1.1.1.100 | G_PA14_25660 [Pput_3800] | -
R  Hydroxyacyl CoANADP oxidoreductase | H+ + NADPH + 3 Oxophenyloctanoyl CoA <-> NADP+ + 3 Hydroxyphenyloctanoyl CoA | cytosol | 1.1.1.100 | G_PA14_25660 [Pput_3800] | -
R  Hydroxyacyl CoANADP oxidoreductase | H+ + NADPH + 3 Oxophenylnonanoyl CoA <-> NADP+ + 3 Hydroxyphenylnonanoyl CoA | cytosol | 1.1.1.100 | G_PA14_25660 [Pput_3800] | -
R  Hydroxyacyl CoANADP oxidoreductase | H+ + NADPH + 3 Oxophenylhexanoyl CoA <-> NADP+ + 3 Hydroxyphenylhexanoyl CoA | cytosol | 1.1.1.100 | G_PA14_25660 [Pput_3800] | -
R  Hydroxyacyl CoANADP oxidoreductase | H+ + NADPH + 3 oxo 6Z dodedecenyl CoA <-> NADP+ + 3 hydroxy 6Z dodedecenyl CoA | cytosol | 1.1.1.100 | G_PA14_25660 [Pput_3800] | -
3R  3 Hydroxyacyl CoANADP oxidoreductase | H+ + NADPH + 3 Oxononanoyl CoA <-> NADP+ + 3 Hydroxynonanoyl CoA | cytosol | 1.1.1.100 | G_PA14_25660 [Pput_3800] | -
R  Hydroxyacyl CoANADP oxidoreductase | H+ + NADPH + 3 Oxo 6 acetylthiohexanoyl CoA <-> NADP+ + 3 Hydroxy 6 acetylthiohexanoyl CoA | cytosol | 1.1.1.100 | G_PA14_25660 [Pput_3800] | -
R  Hydroxyacyl CoANADP oxidoreductase | H+ + NADPH + 3 oxo 5Z tetradecenyl CoA <-> NADP+ + 3 hydroxy 5Z tetradecenyl CoA | cytosol | 1.1.1.100 | G_PA14_25660 [Pput_3800] | -
R  Hydroxyacyl CoANADP oxidoreductase | H+ + NADPH + 3 Oxophenylbutanoyl CoA <-> NADP+ + 3 Hydroxyphenylbutanoyl CoA | cytosol | 1.1.1.100 | G_PA14_25660 [Pput_3800] | -
R  Hydroxyacyl CoANADP oxidoreductase | H+ + NADPH + 3 Oxophenylpentanoyl CoA <-> NADP+ + 3 Hydroxyphenylpentanoyl CoA | cytosol | 1.1.1.100 | G_PA14_25660 [Pput_3800] | -
R  Hydroxyacyl CoANADP oxidoreductase | H+ + NADPH + 3 Oxophenyldecanoyl CoA <-> NADP+ + 3 Hydroxyphenyldecanoyl CoA | cytosol | 1.1.1.100 | G_PA14_25660 [Pput_3800] | -